blankName (saracardoso/Metabolic_Models): Glycolysis / Gluconeogenesis
Organism: Homo sapiens
40 reactions and 81 genes.

reaction | equation | compartment | EC | gene rule | PMID
MAR03905 | ethanol + NAD+ → acetaldehyde + H+ + NADH | cytosol | 1.1.1.1, 1.1.1.71 | ADHFE1 or ADH6 or PTGR3 or ADH1A or ADH7 or ADH1B or ADH5 or ADH4 or ADH1C | 10868354, 12491384, 12818203, 14674758, 15289102, 15299346, 15327949, 15682493, 15713978 Closed in the default model.
MAR04283 | acetaldehyde + H2O + NADP+ → acetate + 2 H+ + NADPH | cytosol | 1.2.1.5 | ALDH3B1 or ALDH3A1 or ALDH3B2 or ALDH1A3 | 16411662, 2060039, 7779080, 8155713, 8605195, 9228057 Closed in the default model.
MAR04097 | acetate + ATP + CoA → acetyl-CoA + AMP + PPi | cytosol | 6.2.1.1 | ACSS2 | 10843999, 11150295, 2884217, 4737256, 5995
MAR04133 | acetate + ATP + H+ → acetyl adenylate + PPi | cytosol | 6.2.1.1 | ACSS2 | 10843999, 14086739, 238571, 2901103
MAR04108 | acetyl adenylate + CoA → acetyl-CoA + AMP + H+ | cytosol | 6.2.1.1 | ACSS2 | 10843999, 14086739, 238571, 2901103
MAR03907 | ethanol + NADP+ → acetaldehyde + H+ + NADPH | cytosol | 1.1.1.2 | AKR1A1 | -
MAR04137 | CoA + NAD+ + pyruvate → acetyl-CoA + CO2 + NADH | mitochondria | 1.2.4.1, 2.3.1.12, 1.8.1.4, 1.2.1.51 | DLD and PDHX and (PDHA1 or PDHA2) and DLAT and PDHB | 11079566, 2643922, 8548923, 2249846 Closed in the default model.
MAR04281 | H+ + NADH + pyruvate ⇌ L-lactate + NAD+ | peroxisome | 1.1.1.27 | LDHB or LDHA or UEVLD or LDHC or LDHAL6A or LDHAL6B | 12042361, 17045662, 7449128, 9927705
MAR08357 | acetaldehyde + H2O + NAD+ → acetate + 2 H+ + NADH | mitochondria | 1.2.1.3 | ALDH3A2 or ALDH2 or ALDH1B1 or ALDH9A1 or ALDH7A1 | - Closed in the default model.
MAR04099 | acetate + ATP + CoA → acetyl-CoA + AMP + PPi | mitochondria | 6.2.1.1 | ACSS3 or ACSS1 | 10843999, 11150295, 2884217, 4737256, 5995 Closed in the default model.
MAR04360 | H2O + methylglyoxal + NADP+ → 2 H+ + NADPH + pyruvate | cytosol | 1.2.1.49 | PTGR3 | 20958, 4383524, 4391087, 6014, 7107625, 7107626, 7144586, 7763257, 7993370
MAR04388 | H+ + NADH + pyruvate ⇌ L-lactate + NAD+ | cytosol | 1.1.1.27 | LDHB or LDHA or UEVLD or LDHC or LDHAL6A or LDHAL6B | 12042361, 17045662, 7449128, 9927705
MAR04363 | 2-phospho-D-glycerate ⇌ H2O + PEP | cytosol | 4.2.1.11 | ENO1 or ENO3 or ENO2 | 3536714, 7357031
MAR04358 | ADP + H+ + PEP → ATP + pyruvate | cytosol | 2.7.1.40 | PKM or TMEM54 or PKLR or HCN3 | 1009117, 7154942 Closed in the default model.
MAR04365 | 2-phospho-D-glycerate ⇌ 3-phospho-D-glycerate | cytosol | 5.4.2.11 | PGAM2 or PGAM1 or BPGM or PGAM4 | 2840859, 6322090, 9688259
MAR04368 | 1,3-bisphospho-D-glycerate + ADP ⇌ 3-phospho-D-glycerate + ATP | cytosol | 2.7.2.3 | CRISP3 or PGK1 or MIA3 or PGK2 | 367367, 4203909
MAR04370 | 1,3-bisphospho-D-glycerate + H2O → 3-phospho-D-glycerate + H+ + Pi | cytosol | 3.6.1.7 | ACYP1 or ACYP2 | -
MAR04371 | 1,3-bisphospho-D-glycerate → 2,3-bisphospho-D-glycerate + H+ | cytosol | 5.4.2.1, 5.4.2.4 | PGAM2 or PGAM1 or BPGM or PGAM4 | -
MAR04372 | 2,3-bisphospho-D-glycerate + H2O → 3-phospho-D-glycerate + Pi | cytosol | 3.1.3.13 | BPGM | -
MAR04373 | 1,3-bisphospho-D-glycerate + H+ + NADH ⇌ GAP + NAD+ + Pi | cytosol | 1.2.1.12 | GAPDHS or GAPDH | 12027953, 14993695, 3370218, 7144574
MAR04375 | DHAP + GAP ⇌ fructose-1,6-bisphosphate | cytosol | 4.1.2.13 | ALDOC or ALDOB or ALDOA or LOC112694756 | 10641038, 10797566, 12417303, 12676688, 1392515, 2752067
MAR04377 | fructose-1,6-bisphosphate + H2O → fructose-6-phosphate + Pi | cytosol | 3.1.3.11 | FBP2 or FBP1 | 15295071, 214743, 3032541 Closed in the default model.
MAR04379 | ATP + fructose-6-phosphate → ADP + fructose-1,6-bisphosphate + H+ | cytosol | 2.7.1.11 | PFKP or PFKL or PFKM | 12049998, 5667967 Closed in the default model.
MAR04301 | fructose-6-phosphate + UTP → fructose-1,6-bisphosphate + H+ + UDP | cytosol | 2.7.1.11 | PFKP or PFKL or PFKM or CFAP410 | 11945275, 4276999 Closed in the default model.
MAR04381 | fructose-6-phosphate ⇌ glucose-6-phosphate | cytosol | 5.3.1.9 | GPI | 2272676, 2843500
MAR07748 | beta-D-glucose-6-phosphate ⇌ glucose-6-phosphate | cytosol | 5.3.1.9 | GPI | -
MAR07749 | beta-D-glucose-6-phosphate ⇌ fructose-6-phosphate | cytosol | 5.3.1.9 | GPI | -
MAR04391 | DHAP ⇌ GAP | cytosol | 5.3.1.1 | TPI1 | 1168838, 15262334, 15522269, 1959537, 2339591
MAR04396 | glucose-1-phosphate → glucose-6-phosphate | cytosol | 5.4.2.2, 5.4.2.5, 5.4.2.6, 5.2.2.2 | PGM1 or PGM5 or PGM2 | 600270 Closed in the default model.
MAR04521 | glucose-6-phosphate + H2O → glucose + Pi | endoplasmic reticulum | 3.1.3.9 | G6PC1 or G6PC3 or G6PC2 | 12101013, 12485600, 1662952, 6291517, 6321405, 6935637
MAR06410 | H+ + lipoamide + pyruvate → CO2 + S-acetyldihydrolipoamide | mitochondria | 1.2.4.1 | (PDHA1 and PDHB) or (PDHA2 and PDHB) | 18032470, 2323578, 2748588
MAR06412 | CoA + S-acetyldihydrolipoamide → acetyl-CoA + dihydrolipoamide | mitochondria | 2.3.1.12 | (DLD and PDHA1 and DLAT and PDHB) or (DLD and DLAT and PDHA2 and PDHB) | 12108679, 14741190
MAR07745 | beta-D-glucose ⇌ glucose | cytosol | 5.1.3.3 | GALM | -
MAR04394 | ATP + glucose → ADP + glucose-6-phosphate + H+ | cytosol | 2.7.1.1, 2.7.1.2, 2.7.1.147 | GCK or HKDC1 or HK1 or ADPGK or HK2 or HK3 | 16906315, 7061426, 7150652, 8717435 Closed in the default model.
MAR07746 | ATP + beta-D-glucose → ADP + beta-D-glucose-6-phosphate + H+ | cytosol | 2.7.1.1, 2.7.1.2 | GCK or HKDC1 or HK1 or HK2 or HK3 | - Closed in the default model.
MAR07747 | ADP + beta-D-glucose → AMP + beta-D-glucose-6-phosphate + H+ | cytosol | 2.7.1.147 | ADPGK | -
MAR08360 | ethanol + H2O2 → acetaldehyde + 2 H2O | peroxisome | 1.11.1.6 | CAT | -
MAR08757 | ethanol + H+ + NADPH + O2 → acetaldehyde + 2 H2O + NADP+ | cytosol | - | CYP2E1 | - Closed in the default model.
Glycerol-3-Phosphate Dehydrogenase (FAD), Mitochondrial | FAD [mitochondria] + sn-glycerol-3-phosphate [cytosol] → DHAP [cytosol] + FADH2 [mitochondria] | several | 1.1.99.5 | GPD2 | 11385633, 8549872
MAR04355 | DHAP + erythrose-4-phosphate → sedoheptulose-1,7-bisphosphate | cytosol | 4.1.2.13 | ALDOC or ALDOB or ALDOA or LOC112694756 | 10214945, 2198022, 4052378, 4084320, 6952783

Genes: ADHFE1, ADH6, PTGR3, ADH1A, ADH7, ADH1B, ADH5, ADH4, ADH1C, AKR1A1, ACSS2, ACSS3, ACSS1, DLD, PDHX, PDHA1, PDHA2, DLAT, PDHB, LDHB, LDHA, UEVLD, LDHC, LDHAL6A, LDHAL6B, ALDH3B1, ALDH3A1, ALDH3B2, ALDH1A3, ALDH3A2, ALDH2, ALDH1B1, ALDH9A1, ALDH7A1, PFKP, PFKL, PFKM, CFAP410, ALDOC, ALDOB, ALDOA, LOC112694756, PKM, TMEM54, PKLR, HCN3, ENO1, ENO3, ENO2, PGAM2, PGAM1, BPGM, PGAM4, CRISP3, PGK1, MIA3, PGK2, ACYP1, ACYP2, GAPDHS, GAPDH, FBP2, FBP1, GPI, TPI1, GCK, HKDC1, HK1, ADPGK, HK2, HK3, PGM1, PGM5, PGM2, G6PC1, G6PC3, G6PC2, GALM, CAT, CYP2E1, GPD2